Lactobacillus sp. ASF360 (Tjmoutinho/Lactobacillus): Pentose and glucuronate interconversions
Organism: Lactobacillus sp. ASF360
8 reactions and 9 genes.
The model file names no subsystems; reactions are grouped by the subsystem or pathway that their identifiers have in BiGG, VMH, KEGG or MetaCyc, so a group may be only a fragment of its pathway.

1. D-xylose aldose-ketose-isomerase, EC 5.3.1.5
   Xylose ⇌ D-Lyxulose  (cytosol)
   Genes: 97137_._3_._peg_._942

2. UTP:alpha-D-glucose-1-phosphate uridylyltransferase, EC 2.7.7.9
   UTP + Glucose-1-phosphate ⇌ PPi + UDP-glucose  (cytosol)
   Genes: 97137_._3_._peg_._1554 or 97137_._3_._peg_._518

3. UDP-glucose:NAD+ 6-oxidoreductase, EC 1.1.1.22
   H2O + 2 NAD + UDP-glucose ⇌ 2 NADH + 3 H+ + UDPglucuronate  (cytosol)
   Genes: 97137_._3_._peg_._506

4. rxn05122, EC 3.2.1.67
   H2O + Digalacturonate ⇌ 2 D-Galacturonate  (cytosol)
   Genes: 97137_._3_._peg_._770

5. L-ribulose-5-phosphate 3-epimerase, EC 5.-.-.-, 5.1.3.1, 5.1.3.22
   L-ribulose-5-phosphate ⇌ L-Xylulose 5-phosphate  (cytosol)
   Genes: 97137_._3_._peg_._1472

6. L-Arabitol:NADP+ 1-oxidoreductase, EC 1.1.1.21
   NADP + L-Lyxitol ⇌ NADPH + H+ + L-Arabinose  (cytosol)
   Genes: 97137_._3_._peg_._200

7. L-Arabinose aldose-ketose-isomerase, EC 5.3.1.4
   L-Arabinose ⇌ L-Ribulose  (cytosol)
   Genes: 97137_._3_._peg_._948

8. L-xylulose 1-phosphate glycolaldehyde-lyase (glycerone-phosphate-forming), EC 4.1.2.19
   L-Xylulose 1-phosphate ⇌ Glycerone-phosphate + Glycolaldehyde  (cytosol)
   Genes: 97137_._3_._peg_._1089

Genes: 97137_._3_._peg_._506, 97137_._3_._peg_._948, 97137_._3_._peg_._942, 97137_._3_._peg_._1554, 97137_._3_._peg_._518, 97137_._3_._peg_._770, 97137_._3_._peg_._1472, 97137_._3_._peg_._200, 97137_._3_._peg_._1089